Pentose phosphate pathway in [Clostridium] sp. 2789STDY5834924 (metagenomic species pangenome msp_0906)
Subsystem of Gut microbiome atlas model msp_0906, a genome-scale metabolic model of [Clostridium] sp. 2789STDY5834924 (metagenomic species pangenome msp_0906). It holds 16 reactions.
The model file names no subsystems; reactions are grouped by the subsystem or pathway that their identifiers have in BiGG, VMH, KEGG or MetaCyc, so a group may be only a fragment of its pathway.

1. ATP:D-ribose 5-phosphotransferase (rxn00772), EC 2.7.1.15
   ATP + D-Ribose → ADP + ribose-5-phosphate  (cytosol)

2. ATP:D-ribose-5-phosphate pyrophosphotransferase (rxn00770), EC 2.7.6.1
   ATP + ribose-5-phosphate → AMP + PRPP  (cytosol)

3. D-Ribose-5-phosphate ketol-isomerase (rxn00777), EC 5.3.1.6
   ribose-5-phosphate ⇌ D-Ribulose5-phosphate  (cytosol)

4. D-Ribulose-5-phosphate 3-epimerase (rxn01116), EC 5.1.3.1
   D-Ribulose5-phosphate ⇌ D-Xylulose5-phosphate  (cytosol)

5. D-arabino-3-Hexulose 6-phosphate formaldehyde-lyase (rxn03643), EC 4.1.2.-
   Formaldehyde + D-Ribulose5-phosphate → D-arabino-6-Phospho-hex-3-ulose  (cytosol)

6. D-Ribose 1,5-phosphomutase (rxn00778), EC 5.4.2.2, 5.4.2.7
   Ribose 1-phosphate ⇌ ribose-5-phosphate  (cytosol)

7. 2-Deoxy-D-ribose-5-phosphate acetaldehyde-lyase (rxn00784), EC 4.1.2.4
   deoxyribose-5-phosphate ⇌ Acetaldehyde + Glyceraldehyde3-phosphate  (cytosol)

8. Sedoheptulose-7-phosphate:D-glyceraldehyde-3-phosphate (rxn01200), EC 2.2.1.1
   Glyceraldehyde3-phosphate + Sedoheptulose7-phosphate → ribose-5-phosphate + D-Xylulose5-phosphate  (cytosol)

9. Sedoheptulose-7-phosphate:D-glyceraldehyde-3-phosphate (rxn01333), EC 2.2.1.2
   Glyceraldehyde3-phosphate + Sedoheptulose7-phosphate ⇌ D-fructose-6-phosphate + D-Erythrose4-phosphate  (cytosol)

10. 2-dehydro-3-deoxy-D-gluconate-6-phosphate (rxn03884), EC 4.1.2.14
   2-Keto-3-deoxy-6-phosphogluconate ⇌ Pyruvate + Glyceraldehyde3-phosphate  (cytosol)

11. ATP:2-dehydro-3-deoxy-D-gluconate 6-phosphotransferase (rxn01123), EC 2.7.1.45
   ATP + 2-keto-3-deoxygluconate → ADP + 2-Keto-3-deoxy-6-phosphogluconate  (cytosol)

12. D-gluconate:NADP+ oxidoreductase (rxn01277), EC 1.1.1.215
   NADPH + H+ + 2-Dehydro-D-gluconate → NADP + GLCN  (cytosol)

13. 6-Phospho-D-glucono-1,5-lactone lactonohydrolase (rxn01476), EC 3.1.1.31
   H2O + 6-phospho-D-glucono-1-5-lactone → H+ + 6-Phospho-D-gluconate  (cytosol)

14. Deoxyribokinase (rxn01987), EC 2.7.1.15
   ADP + deoxyribose-5-phosphate ⇌ ATP + Thyminose  (cytosol)

15. D-glucose:ubiquinone oxidoreductase (rxn07122), EC 1.1.5.2
   D-Glucose + Q → Gluconolactone + QH2  (cytosol)

16. glycerate kinase (rxn08647), EC 2.7.1.31
   ATP + Glycerate → ADP + 2-Phospho-D-glycerate  (cytosol)